Path2Models BMID000000141382: Aminobenzoate degradation
Organism: Corynebacterium urealyticum (strain ATCC 43042 / DSM 7109)
4 reactions and 6 genes.
The model assigns no subsystems; reactions are grouped by the KEGG pathway of their KEGG reaction, so a group may be only a fragment of its pathway. Arrows are two-way because the pipeline did not curate directions.

1. (S)-3-Hydroxybutanoyl-CoA hydro-lyase, EC 4.2.1.-, 4.2.1.116, 4.2.1.17, 4.2.1.55
   H2O + crotonoyl-CoA(4-) <-> (S)-3-hydroxybutanoyl-CoA(4-)  (intracellular)
   Genes: cur_0178 or cur_1548 or MetaCyc_GJ8Y_184_MONOMER

2. 4-Nitrophenyl phosphate phosphohydrolase, EC 3.1.3.1, 3.1.3.2, 3.1.3.41
   H2O + 4-nitrophenyl phosphate <-> H(+) + 4-nitrophenolate + phosphate  (intracellular)
   Genes: cur_1638

3. Benzoyl phosphate phosphohydrolase, EC 3.6.1.7
   H2O + Benzoyl phosphate <-> 2 H(+) + benzoate + phosphate  (intracellular)
   Genes: cur_0791

4. Acylamide aminohydrolase, EC 3.5.1.13, 3.5.1.4, 3.5.5.1
   H2O + benzamide <-> NH4(+) + benzoate  (intracellular)
   Genes: cur_1060

Genes: cur_0178, cur_1548, MetaCyc_GJ8Y_184_MONOMER, cur_1638, cur_0791, cur_1060